Mergem of draft translated to metanetx (mergem v1.1.0) (natJimenez/eukaryo_methods), a genome-scale metabolic model of an organism or community that the file does not name: subsystems with one or two reactions (part 11 of 11)
The model file names no subsystems; reactions are grouped by the subsystem or pathway that their identifiers have in BiGG, VMH, KEGG or MetaCyc, so a group may be only a fragment of its pathway.

thiamine salvage IV (yeast)
- thiamine phosphate + H2O => thiamine + phosphate in the cytosol. acid phosphatase, encoded by gp_EGW__ZERO____FIVE____SIX____FIVE____TWO______FOUR____SIX______ONE__.
- thiamine + ATP => H+ + thiamine diphosphate + AMP in the cytosol. thiamine pyrophosphokinase, encoded by gp_EGW__ONE____TWO____FIVE____FIVE____FIVE______FOUR____SIX______ONE__.

thiamine diphosphate biosynthesis III (Staphylococcus)
- thiamine phosphate + H2O => thiamine + phosphate in the cytosol. acid phosphatase, encoded by gp_EGW__ZERO____FIVE____SIX____FIVE____TWO______FOUR____SIX______ONE__.
- thiamine + ATP => H+ + thiamine diphosphate + AMP in the cytosol. thiamine pyrophosphokinase, encoded by gp_EGW__ONE____TWO____FIVE____FIVE____FIVE______FOUR____SIX______ONE__.

cuticular wax biosynthesis
- a very long chain alcohol + a long-chain acyl-CoA => a very-long-chain alcohol--long-chain acyl wax ester + coenzyme A in the cytosol. wax ester synthase, encoded by gp_EGV__NINE____TWO____SEVEN____ZERO____EIGHT______FOUR____SIX______ONE__ or gp_EGV__NINE____TWO____THREE____ONE____EIGHT______FOUR____SIX______ONE__ or gp_EGV__NINE____NINE____TWO____FIVE____THREE______FOUR____SIX______ONE__ or gp_EGV__NINE____SIX____NINE____EIGHT____TWO______FOUR____SIX______ONE__.

2'-deoxymugineic acid phytosiderophore biosynthesis
- ATP + H2O + L-methionine => S-adenosyl-L-methionine + phosphate + diphosphate in the cytosol. methionine adenosyltransferase, encoded by gp_EGV__NINE____THREE____ONE____NINE____FIVE______FOUR____SIX______ONE__ or gp_EGV__NINE____FIVE____ONE____FOUR____FIVE______FOUR____SIX______ONE__.

ethylene biosynthesis I (plants)
- ATP + H2O + L-methionine => S-adenosyl-L-methionine + phosphate + diphosphate in the cytosol. methionine adenosyltransferase, encoded by gp_EGV__NINE____THREE____ONE____NINE____FIVE______FOUR____SIX______ONE__ or gp_EGV__NINE____FIVE____ONE____FOUR____FIVE______FOUR____SIX______ONE__.

S-adenosyl-L-methionine biosynthesis
- ATP + H2O + L-methionine => S-adenosyl-L-methionine + phosphate + diphosphate in the cytosol. methionine adenosyltransferase, encoded by gp_EGV__NINE____THREE____ONE____NINE____FIVE______FOUR____SIX______ONE__ or gp_EGV__NINE____FIVE____ONE____FOUR____FIVE______FOUR____SIX______ONE__.

spermidine biosynthesis I
- H+ + S-adenosyl-L-methionine => CO2 + S-adenosyl 3-(methylsulfanyl)propylamine in the cytosol. S-adenosylmethionine decarboxylase, encoded by gp_EGW__ONE____ZERO____ONE____THREE____ONE______FOUR____SIX______ONE__ or gp_EGV__NINE____SIX____FIVE____SEVEN____ONE______FOUR____SIX______ONE__.
- putrescine + S-adenosyl 3-(methylsulfanyl)propylamine <=> H+ + spermidine + S-methyl-5'-thioadenosine in the cytosol. spermidine synthase, encoded by gp_EGW__ONE____TWO____EIGHT____NINE____TWO______FOUR____SIX______ONE__ or gp_EGW__ONE____FOUR____SIX____FOUR____ZERO______FOUR____SIX______ONE__.

spermine biosynthesis
- H+ + S-adenosyl-L-methionine => CO2 + S-adenosyl 3-(methylsulfanyl)propylamine in the cytosol. S-adenosylmethionine decarboxylase, encoded by gp_EGW__ONE____ZERO____ONE____THREE____ONE______FOUR____SIX______ONE__ or gp_EGV__NINE____SIX____FIVE____SEVEN____ONE______FOUR____SIX______ONE__.
- S-adenosyl 3-(methylsulfanyl)propylamine + spermidine => H+ + spermine + S-methyl-5'-thioadenosine in the cytosol. spermine synthase, encoded by gp_EGV__NINE____SIX____NINE____THREE____TWO______FOUR____SIX______ONE__ or gp_EGW__ONE____THREE____SEVEN____ZERO____THREE______FOUR____SIX______ONE__ or gp_EGV__NINE____EIGHT____SEVEN____EIGHT____SIX______FOUR____SIX______ONE__ or gp_EGV__NINE____SEVEN____SEVEN____THREE____EIGHT______FOUR____SIX______ONE__.

creatinine degradation II
- sarcosine + H2O + an oxidized electron-transfer flavoprotein + H+ => glycine + formaldehyde + a reduced electron-transfer flavoprotein in the cytosol. sarcosine dehydrogenase, encoded by gp_EGW__ZERO____SEVEN____EIGHT____THREE____FIVE______FOUR____SIX______ONE__.
- oxygen + H2O + sarcosine => glycine + formaldehyde + hydrogen peroxide in the cytosol. sarcosine oxidase, encoded by gp_EGW__ONE____FOUR____NINE____EIGHT____FIVE______FOUR____SIX______ONE__.

creatinine degradation I
- sarcosine + H2O + an oxidized electron-transfer flavoprotein + H+ => glycine + formaldehyde + a reduced electron-transfer flavoprotein in the cytosol. sarcosine dehydrogenase, encoded by gp_EGW__ZERO____SEVEN____EIGHT____THREE____FIVE______FOUR____SIX______ONE__.
- oxygen + H2O + sarcosine => glycine + formaldehyde + hydrogen peroxide in the cytosol. sarcosine oxidase, encoded by gp_EGW__ONE____FOUR____NINE____EIGHT____FIVE______FOUR____SIX______ONE__.

sedoheptulose bisphosphate bypass
- glycerone phosphate + D-erythrose 4-phosphate <=> D-sedoheptulose 1,7-bisphosphate in the cytosol. sedoheptulose bisphosphate aldolase, encoded by gp_EGW__ONE____FIVE____TWO____THREE____ZERO______FOUR____SIX______ONE__ or gp_EGW__ZERO____NINE____EIGHT____SIX____SEVEN______FOUR____SIX______ONE__ or gp_EGW__ONE____ONE____SEVEN____TWO____FIVE______FOUR____SIX______ONE__ or gp_EGW__ZERO____ONE____FIVE____NINE____SEVEN______FOUR____SIX______ONE__ or gp_EGV__NINE____NINE____FOUR____TWO____EIGHT______FOUR____SIX______ONE__.

L-cysteine biosynthesis VII (from S-sulfo-L-cysteine)
- L-serine + acetyl-CoA => O-acetyl-L-serine + coenzyme A in the cytosol. serine O-acyltransferase, encoded by gp_EGV__NINE____EIGHT____FOUR____FOUR____TWO______FOUR____SIX______ONE__.

D-cycloserine biosynthesis
- L-serine + acetyl-CoA => O-acetyl-L-serine + coenzyme A in the cytosol. serine O-acyltransferase, encoded by gp_EGV__NINE____EIGHT____FOUR____FOUR____TWO______FOUR____SIX______ONE__.

superpathway of polyamine biosynthesis II
- S-adenosyl 3-(methylsulfanyl)propylamine + spermidine => H+ + spermine + S-methyl-5'-thioadenosine in the cytosol. spermine synthase, encoded by gp_EGV__NINE____SIX____NINE____THREE____TWO______FOUR____SIX______ONE__ or gp_EGW__ONE____THREE____SEVEN____ZERO____THREE______FOUR____SIX______ONE__ or gp_EGV__NINE____EIGHT____SEVEN____EIGHT____SIX______FOUR____SIX______ONE__ or gp_EGV__NINE____SEVEN____SEVEN____THREE____EIGHT______FOUR____SIX______ONE__.

pyruvate fermentation to acetate VI
- succinate + coenzyme A + ATP <=> succinyl-CoA + ADP + phosphate in the cytosol. succinyl-CoA synthetase, encoded by gp_EGV__NINE____ONE____FIVE____SEVEN____ZERO______FOUR____SIX______ONE__ or gp_EGV__NINE____THREE____TWO____ZERO____EIGHT______FOUR____SIX______ONE__ or gp_EGV__NINE____SEVEN____SEVEN____THREE____NINE______FOUR____SIX______ONE__ or gp_EGV__NINE____SEVEN____ONE____THREE____FIVE______FOUR____SIX______ONE__.

succinate to cytochrome bo oxidase electron transfer
- a ubiquinone + succinate => an ubiquinol + fumarate in the cytosol. succinate dehydrogenase (ubiquinone), encoded by gp_EGW__ZERO____EIGHT____FIVE____SIX____NINE______FOUR____SIX______ONE__ or gp_EGW__ONE____FOUR____ONE____SEVEN____TWO______FOUR____SIX______ONE__ or gp_EGV__NINE____TWO____EIGHT____NINE____FIVE______FOUR____SIX______ONE__ or gp_EGW__ZERO____NINE____ZERO____FOUR____ONE______FOUR____SIX______ONE__.

succinate to cytochrome bd oxidase electron transfer
- a ubiquinone + succinate => an ubiquinol + fumarate in the cytosol. succinate dehydrogenase (ubiquinone), encoded by gp_EGW__ZERO____EIGHT____FIVE____SIX____NINE______FOUR____SIX______ONE__ or gp_EGW__ONE____FOUR____ONE____SEVEN____TWO______FOUR____SIX______ONE__ or gp_EGV__NINE____TWO____EIGHT____NINE____FIVE______FOUR____SIX______ONE__ or gp_EGW__ZERO____NINE____ZERO____FOUR____ONE______FOUR____SIX______ONE__.

4-aminobutanoate degradation IV
- succinate semialdehyde + H2O + NAD+ => NADH + 2 H+ + succinate in the cytosol. succinate semialdehyde dehydrogenase (NAD+), encoded by gp_EGV__NINE____SEVEN____SEVEN____THREE____NINE______FOUR____SIX______ONE__ or gp_EGV__NINE____FOUR____THREE____ONE____THREE______FOUR____SIX______ONE__.

N-methylpyrrolidone degradation
- succinate semialdehyde + H2O + NAD+ => NADH + 2 H+ + succinate in the cytosol. succinate semialdehyde dehydrogenase (NAD+), encoded by gp_EGV__NINE____SEVEN____SEVEN____THREE____NINE______FOUR____SIX______ONE__ or gp_EGV__NINE____FOUR____THREE____ONE____THREE______FOUR____SIX______ONE__.

dissimilatory sulfate reduction II (to thiosulfate)
- H+ + sulfate + ATP <=> adenosine 5'-phosphosulfate + diphosphate in the cytosol. sulfate adenylyltransferase, encoded by gp_EGV__NINE____NINE____FOUR____TWO____SEVEN______FOUR____SIX______ONE__ or gp_EGW__ONE____FOUR____THREE____THREE____SEVEN______FOUR____SIX______ONE__ or gp_EGW__ONE____ZERO____FOUR____TWO____FOUR______FOUR____SIX______ONE__ or gp_EGW__ZERO____FOUR____TWO____ZERO____NINE______FOUR____SIX______ONE__.

sulfite oxidation III
- H+ + sulfate + ATP <=> adenosine 5'-phosphosulfate + diphosphate in the cytosol. sulfate adenylyltransferase, encoded by gp_EGV__NINE____NINE____FOUR____TWO____SEVEN______FOUR____SIX______ONE__ or gp_EGW__ONE____FOUR____THREE____THREE____SEVEN______FOUR____SIX______ONE__ or gp_EGW__ONE____ZERO____FOUR____TWO____FOUR______FOUR____SIX______ONE__ or gp_EGW__ZERO____FOUR____TWO____ZERO____NINE______FOUR____SIX______ONE__.

assimilatory sulfate reduction III
- H+ + sulfate + ATP <=> adenosine 5'-phosphosulfate + diphosphate in the cytosol. sulfate adenylyltransferase, encoded by gp_EGV__NINE____NINE____FOUR____TWO____SEVEN______FOUR____SIX______ONE__ or gp_EGW__ONE____FOUR____THREE____THREE____SEVEN______FOUR____SIX______ONE__ or gp_EGW__ONE____ZERO____FOUR____TWO____FOUR______FOUR____SIX______ONE__ or gp_EGW__ZERO____FOUR____TWO____ZERO____NINE______FOUR____SIX______ONE__.

dissimilatory sulfate reduction I (to hydrogen sufide))
- H+ + sulfate + ATP <=> adenosine 5'-phosphosulfate + diphosphate in the cytosol. sulfate adenylyltransferase, encoded by gp_EGV__NINE____NINE____FOUR____TWO____SEVEN______FOUR____SIX______ONE__ or gp_EGW__ONE____FOUR____THREE____THREE____SEVEN______FOUR____SIX______ONE__ or gp_EGW__ONE____ZERO____FOUR____TWO____FOUR______FOUR____SIX______ONE__ or gp_EGW__ZERO____FOUR____TWO____ZERO____NINE______FOUR____SIX______ONE__.

assimilatory sulfate reduction II
- H+ + sulfate + ATP <=> adenosine 5'-phosphosulfate + diphosphate in the cytosol. sulfate adenylyltransferase, encoded by gp_EGV__NINE____NINE____FOUR____TWO____SEVEN______FOUR____SIX______ONE__ or gp_EGW__ONE____FOUR____THREE____THREE____SEVEN______FOUR____SIX______ONE__ or gp_EGW__ONE____ZERO____FOUR____TWO____FOUR______FOUR____SIX______ONE__ or gp_EGW__ZERO____FOUR____TWO____ZERO____NINE______FOUR____SIX______ONE__.

sulfite oxidation II
- adenosine 5'-phosphosulfate + phosphate => sulfate + H+ + ADP in the cytosol. sulfate adenylyltransferase (ADP), encoded by gp_EGW__ONE____ONE____ONE____TWO____SIX______FOUR____SIX______ONE__.

sulfite oxidation IV
- sulfite + oxygen + H2O => hydrogen peroxide + sulfate in the cytosol. sulfite oxidase, encoded by gp_EGW__ONE____TWO____FIVE____TWO____ONE______FOUR____SIX______ONE__.

ethylene biosynthesis III (microbes)
- 2 superoxide + 2 H+ => hydrogen peroxide + oxygen in the cytosol. superoxide dismutase, encoded by gp_EGW__ZERO____FOUR____SEVEN____NINE____ONE______FOUR____SIX______ONE__ or gp_EGW__ZERO____FOUR____SEVEN____SIX____ONE______FOUR____SIX______ONE__ or gp_EGW__ONE____ONE____ONE____NINE____FIVE______FOUR____SIX______ONE__.

thiamine salvage III
- thiamine + ATP => H+ + thiamine diphosphate + AMP in the cytosol. thiamine pyrophosphokinase, encoded by gp_EGW__ONE____TWO____FIVE____FIVE____FIVE______FOUR____SIX______ONE__.

thiamine triphosphate metabolism
- H2O + thiamine triphosphate => H+ + phosphate + thiamine diphosphate in the cytosol. THIAMIN-TRIPHOSPHATASE-RXN, encoded by gp_EGW__ONE____ONE____FIVE____SEVEN____FIVE______FOUR____SIX______ONE__.

acyl-CoA hydrolysis
- a 2,3,4-saturated fatty acyl CoA + H2O => a 2,3,4-saturated fatty acid + coenzyme A + H+ in the cytosol. acyl-CoA hydrolase, encoded by gp_EGV__NINE____FOUR____THREE____ONE____ONE______FOUR____SIX______ONE__ or gp_EGW__ONE____ZERO____SEVEN____FIVE____THREE______FOUR____SIX______ONE__ or gp_EGW__ZERO____ONE____SIX____THREE____SIX______FOUR____SIX______ONE__ or gp_EGW__ZERO____SEVEN____SEVEN____ZERO____THREE______FOUR____SIX______ONE__ or gp_EGV__NINE____SEVEN____THREE____FOUR____ONE______FOUR____SIX______ONE__ or gp_EGW__ONE____FIVE____ONE____SEVEN____THREE______FOUR____SIX______ONE__ or gp_EGW__ONE____ZERO____EIGHT____FIVE____TWO______FOUR____SIX______ONE__ or gp_EGV__NINE____EIGHT____THREE____ONE____THREE______FOUR____SIX______ONE__ or gp_EGV__NINE____ONE____SEVEN____TWO____EIGHT______FOUR____SIX______ONE__ or gp_EGV__NINE____TWO____FIVE____EIGHT____NINE______FOUR____SIX______ONE__ or gp_EGV__NINE____TWO____FOUR____FOUR____NINE______FOUR____SIX______ONE__ or gp_EGW__ZERO____NINE____THREE____NINE____SEVEN______FOUR____SIX______ONE__ or gp_EGW__ZERO____THREE____THREE____FIVE____TWO______FOUR____SIX______ONE__ or gp_EGW__ZERO____ONE____SIX____THREE____SEVEN______FOUR____SIX______ONE__ or gp_EGV__NINE____SEVEN____SIX____NINE____ONE______FOUR____SIX______ONE__ or gp_EGW__ZERO____ONE____SIX____THREE____FOUR______FOUR____SIX______ONE__ or gp_EGW__ZERO____ONE____FIVE____NINE____NINE______FOUR____SIX______ONE__ or gp_EGW__ZERO____ONE____SIX____THREE____TWO______FOUR____SIX______ONE__ or gp_EGW__ZERO____ONE____SIX____THREE____ONE______FOUR____SIX______ONE__ or gp_EGW__ZERO____ONE____SIX____THREE____FIVE______FOUR____SIX______ONE__ or gp_EGW__ZERO____ONE____FIVE____NINE____EIGHT______FOUR____SIX______ONE__.

thioredoxin pathway
- an oxidized thioredoxin + NADPH + H+ => NADP+ + a reduced thioredoxin in the cytosol. thioredoxin-disulfide reductase, encoded by gp_EGV__NINE____SEVEN____FIVE____NINE____FOUR______FOUR____SIX______ONE__ or gp_EGV__NINE____SIX____SEVEN____FOUR____THREE______FOUR____SIX______ONE__ or gp_EGV__NINE____SIX____SIX____NINE____ZERO______FOUR____SIX______ONE__ or gp_EGV__NINE____SEVEN____SIX____NINE____FIVE______FOUR____SIX______ONE__ or gp_EGW__ONE____FOUR____ZERO____TWO____ZERO______FOUR____SIX______ONE__ or gp_EGV__NINE____NINE____SIX____THREE____FIVE______FOUR____SIX______ONE__ or gp_EGW__ZERO____NINE____SIX____NINE____ONE______FOUR____SIX______ONE__ or gp_EGW__ZERO____EIGHT____FIVE____THREE____EIGHT______FOUR____SIX______ONE__ or gp_EGV__NINE____SIX____SIX____EIGHT____NINE______FOUR____SIX______ONE__ or gp_EGV__NINE____SEVEN____FIVE____NINE____THREE______FOUR____SIX______ONE__.

thiosulfate disproportionation IV (rhodanese)
- thiosulfate + hydrogen cyanide => sulfite + 2 H+ + thiocyanate in the cytosol. thiosulfate sulfurtransferase, encoded by gp_EGW__ONE____TWO____SEVEN____FOUR____ZERO______FOUR____SIX______ONE__ or gp_EGW__ONE____TWO____SEVEN____FOUR____ONE______FOUR____SIX______ONE__.

glycine biosynthesis IV
- L-threonine => acetaldehyde + glycine in the cytosol. threonine aldolase, encoded by gp_EGW__ZERO____ONE____TWO____SEVEN____NINE______FOUR____SIX______ONE__ or gp_EGW__ZERO____TWO____TWO____SIX____SEVEN______FOUR____SIX______ONE__ or gp_EGV__NINE____SEVEN____EIGHT____EIGHT____SIX______FOUR____SIX______ONE__.

L-threonine degradation IV
- L-threonine => acetaldehyde + glycine in the cytosol. threonine aldolase, encoded by gp_EGW__ZERO____ONE____TWO____SEVEN____NINE______FOUR____SIX______ONE__ or gp_EGW__ZERO____TWO____TWO____SIX____SEVEN______FOUR____SIX______ONE__ or gp_EGV__NINE____SEVEN____EIGHT____EIGHT____SIX______FOUR____SIX______ONE__.

trans-3-hydroxy-L-proline degradation
- trans-3-hydroxy-L-proline => 1-pyrroline-2-carboxylate + H2O + H+ in the cytosol. trans-3-hydroxy-L-proline dehydratase, encoded by gp_EGW__ZERO____FIVE____SEVEN____SEVEN____THREE______FOUR____SIX______ONE__.

indole-3-acetate biosynthesis VI (bacteria)
- L-tryptophan + 2-oxoglutarate <=> (indol-3-yl)pyruvate + L-glutamate in the cytosol. L-tryptophan:2-oxoglutarate aminotransferase, encoded by gp_EGV__NINE____NINE____THREE____ZERO____FIVE______FOUR____SIX______ONE__ or gp_EGW__ZERO____ONE____SEVEN____FIVE____FIVE______FOUR____SIX______ONE__.

L-tryptophan degradation VIII (to tryptophol)
- L-tryptophan + 2-oxoglutarate <=> (indol-3-yl)pyruvate + L-glutamate in the cytosol. L-tryptophan:2-oxoglutarate aminotransferase, encoded by gp_EGV__NINE____NINE____THREE____ZERO____FIVE______FOUR____SIX______ONE__ or gp_EGW__ZERO____ONE____SEVEN____FIVE____FIVE______FOUR____SIX______ONE__.

L-tryptophan degradation IV (via indole-3-lactate)
- L-tryptophan + 2-oxoglutarate <=> (indol-3-yl)pyruvate + L-glutamate in the cytosol. L-tryptophan:2-oxoglutarate aminotransferase, encoded by gp_EGV__NINE____NINE____THREE____ZERO____FIVE______FOUR____SIX______ONE__ or gp_EGW__ZERO____ONE____SEVEN____FIVE____FIVE______FOUR____SIX______ONE__.

L-tryptophan degradation XIII (Stickland reaction)
- L-tryptophan + 2-oxoglutarate <=> (indol-3-yl)pyruvate + L-glutamate in the cytosol. L-tryptophan:2-oxoglutarate aminotransferase, encoded by gp_EGV__NINE____NINE____THREE____ZERO____FIVE______FOUR____SIX______ONE__ or gp_EGW__ZERO____ONE____SEVEN____FIVE____FIVE______FOUR____SIX______ONE__.

rosmarinic acid biosynthesis II
- (6R)-L-erythro-5,6,7,8-tetrahydrobiopterin + L-tyrosine + oxygen => L-dopa + (6R)-4a-hydroxy-tetrahydrobiopterin in the cytosol. tyrosine 3-monooxygenase, encoded by gp_EGW__ZERO____EIGHT____FOUR____SEVEN____SIX______FOUR____SIX______ONE__.

betalamic acid biosynthesis
- (6R)-L-erythro-5,6,7,8-tetrahydrobiopterin + L-tyrosine + oxygen => L-dopa + (6R)-4a-hydroxy-tetrahydrobiopterin in the cytosol. tyrosine 3-monooxygenase, encoded by gp_EGW__ZERO____EIGHT____FOUR____SEVEN____SIX______FOUR____SIX______ONE__.

rosmarinic acid biosynthesis I
- L-tyrosine + 2-oxoglutarate <=> 3-(4-hydroxyphenyl)pyruvate + L-glutamate in the cytosol. tyrosine aminotransferase, encoded by gp_EGV__NINE____NINE____THREE____ZERO____FIVE______FOUR____SIX______ONE__ or gp_EGW__ZERO____FOUR____ONE____TWO____EIGHT______FOUR____SIX______ONE__ or gp_EGW__ZERO____ONE____SEVEN____FIVE____FIVE______FOUR____SIX______ONE__.

L-tyrosine biosynthesis I
- L-tyrosine + 2-oxoglutarate <=> 3-(4-hydroxyphenyl)pyruvate + L-glutamate in the cytosol. tyrosine aminotransferase, encoded by gp_EGV__NINE____NINE____THREE____ZERO____FIVE______FOUR____SIX______ONE__ or gp_EGW__ZERO____FOUR____ONE____TWO____EIGHT______FOUR____SIX______ONE__ or gp_EGW__ZERO____ONE____SEVEN____FIVE____FIVE______FOUR____SIX______ONE__.

L-tyrosine degradation III
- L-tyrosine + 2-oxoglutarate <=> 3-(4-hydroxyphenyl)pyruvate + L-glutamate in the cytosol. tyrosine aminotransferase, encoded by gp_EGV__NINE____NINE____THREE____ZERO____FIVE______FOUR____SIX______ONE__ or gp_EGW__ZERO____FOUR____ONE____TWO____EIGHT______FOUR____SIX______ONE__ or gp_EGW__ZERO____ONE____SEVEN____FIVE____FIVE______FOUR____SIX______ONE__.

L-tyrosine degradation II
- L-tyrosine + 2-oxoglutarate <=> 3-(4-hydroxyphenyl)pyruvate + L-glutamate in the cytosol. tyrosine aminotransferase, encoded by gp_EGV__NINE____NINE____THREE____ZERO____FIVE______FOUR____SIX______ONE__ or gp_EGW__ZERO____FOUR____ONE____TWO____EIGHT______FOUR____SIX______ONE__ or gp_EGW__ZERO____ONE____SEVEN____FIVE____FIVE______FOUR____SIX______ONE__.

L-tyrosine degradation V (Stickland reaction)
- L-tyrosine + 2-oxoglutarate <=> 3-(4-hydroxyphenyl)pyruvate + L-glutamate in the cytosol. tyrosine aminotransferase, encoded by gp_EGV__NINE____NINE____THREE____ZERO____FIVE______FOUR____SIX______ONE__ or gp_EGW__ZERO____FOUR____ONE____TWO____EIGHT______FOUR____SIX______ONE__ or gp_EGW__ZERO____ONE____SEVEN____FIVE____FIVE______FOUR____SIX______ONE__.

L-tyrosine degradation IV (to 4-methylphenol)
- L-tyrosine + 2-oxoglutarate <=> 3-(4-hydroxyphenyl)pyruvate + L-glutamate in the cytosol. tyrosine aminotransferase, encoded by gp_EGV__NINE____NINE____THREE____ZERO____FIVE______FOUR____SIX______ONE__ or gp_EGW__ZERO____FOUR____ONE____TWO____EIGHT______FOUR____SIX______ONE__ or gp_EGW__ZERO____ONE____SEVEN____FIVE____FIVE______FOUR____SIX______ONE__.

atromentin biosynthesis
- L-tyrosine + 2-oxoglutarate <=> 3-(4-hydroxyphenyl)pyruvate + L-glutamate in the cytosol. tyrosine aminotransferase, encoded by gp_EGV__NINE____NINE____THREE____ZERO____FIVE______FOUR____SIX______ONE__ or gp_EGW__ZERO____FOUR____ONE____TWO____EIGHT______FOUR____SIX______ONE__ or gp_EGW__ZERO____ONE____SEVEN____FIVE____FIVE______FOUR____SIX______ONE__.

4-hydroxyphenylpyruvate biosynthesis
- L-tyrosine + 2-oxoglutarate <=> 3-(4-hydroxyphenyl)pyruvate + L-glutamate in the cytosol. tyrosine aminotransferase, encoded by gp_EGV__NINE____NINE____THREE____ZERO____FIVE______FOUR____SIX______ONE__ or gp_EGW__ZERO____FOUR____ONE____TWO____EIGHT______FOUR____SIX______ONE__ or gp_EGW__ZERO____ONE____SEVEN____FIVE____FIVE______FOUR____SIX______ONE__.

4-hydroxybenzoate biosynthesis I (eukaryotes)
- L-tyrosine + 2-oxoglutarate <=> 3-(4-hydroxyphenyl)pyruvate + L-glutamate in the cytosol. tyrosine aminotransferase, encoded by gp_EGV__NINE____NINE____THREE____ZERO____FIVE______FOUR____SIX______ONE__ or gp_EGW__ZERO____FOUR____ONE____TWO____EIGHT______FOUR____SIX______ONE__ or gp_EGW__ZERO____ONE____SEVEN____FIVE____FIVE______FOUR____SIX______ONE__.

Amaryllidacea alkaloids biosynthesis
- H+ + L-tyrosine => CO2 + tyramine in the cytosol. L-tyrosine decarboxylase, encoded by gp_EGW__ZERO____NINE____FOUR____FOUR____THREE______FOUR____SIX______ONE__ or gp_EGW__ZERO____SEVEN____SEVEN____THREE____ZERO______FOUR____SIX______ONE__ or gp_EGW__ZERO____FOUR____NINE____NINE____FIVE______FOUR____SIX______ONE__.

salidroside biosynthesis
- H+ + L-tyrosine => CO2 + tyramine in the cytosol. L-tyrosine decarboxylase, encoded by gp_EGW__ZERO____NINE____FOUR____FOUR____THREE______FOUR____SIX______ONE__ or gp_EGW__ZERO____SEVEN____SEVEN____THREE____ZERO______FOUR____SIX______ONE__ or gp_EGW__ZERO____FOUR____NINE____NINE____FIVE______FOUR____SIX______ONE__.

hydroxycinnamic acid tyramine amides biosynthesis
- H+ + L-tyrosine => CO2 + tyramine in the cytosol. L-tyrosine decarboxylase, encoded by gp_EGW__ZERO____NINE____FOUR____FOUR____THREE______FOUR____SIX______ONE__ or gp_EGW__ZERO____SEVEN____SEVEN____THREE____ZERO______FOUR____SIX______ONE__ or gp_EGW__ZERO____FOUR____NINE____NINE____FIVE______FOUR____SIX______ONE__.

methanofuran biosynthesis
- H+ + L-tyrosine => CO2 + tyramine in the cytosol. L-tyrosine decarboxylase, encoded by gp_EGW__ZERO____NINE____FOUR____FOUR____THREE______FOUR____SIX______ONE__ or gp_EGW__ZERO____SEVEN____SEVEN____THREE____ZERO______FOUR____SIX______ONE__ or gp_EGW__ZERO____FOUR____NINE____NINE____FIVE______FOUR____SIX______ONE__.

octopamine biosynthesis
- H+ + L-tyrosine => CO2 + tyramine in the cytosol. L-tyrosine decarboxylase, encoded by gp_EGW__ZERO____NINE____FOUR____FOUR____THREE______FOUR____SIX______ONE__ or gp_EGW__ZERO____SEVEN____SEVEN____THREE____ZERO______FOUR____SIX______ONE__ or gp_EGW__ZERO____FOUR____NINE____NINE____FIVE______FOUR____SIX______ONE__.

UDP-alpha-D-xylose biosynthesis
- H+ + UDP-α-D-glucuronate => UDP-α-D-xylose + CO2 in the cytosol. UDP-xylose synthase, encoded by gp_EGV__NINE____EIGHT____EIGHT____ONE____SEVEN______FOUR____SIX______ONE__.

poly(3-O-beta-D-glucopyranosyl-N-acetylgalactosamine 1-phosphate) wall teichoic acid biosynthesis
- UDP-N-acetyl-α-D-glucosamine <=> UDP-N-acetyl-α-D-mannosamine in the cytosol. UDP-N-acetylglucosamine 2-epimerase, encoded by gp_EGW__ZERO____NINE____NINE____THREE____THREE______FOUR____SIX______ONE__.

UDP-N-acetyl-alpha-D-mannosaminouronate biosynthesis
- UDP-N-acetyl-α-D-glucosamine <=> UDP-N-acetyl-α-D-mannosamine in the cytosol. UDP-N-acetylglucosamine 2-epimerase, encoded by gp_EGW__ZERO____NINE____NINE____THREE____THREE______FOUR____SIX______ONE__.

poly(glycerol phosphate) wall teichoic acid biosynthesis
- UDP-N-acetyl-α-D-glucosamine <=> UDP-N-acetyl-α-D-mannosamine in the cytosol. UDP-N-acetylglucosamine 2-epimerase, encoded by gp_EGW__ZERO____NINE____NINE____THREE____THREE______FOUR____SIX______ONE__.

colanic acid building blocks biosynthesis
- UDP-α-D-glucose <=> UDP-α-D-galactose in the cytosol. UDP-glucose 4-epimerase, encoded by gp_EGV__NINE____ONE____FIVE____ONE____EIGHT______FOUR____SIX______ONE__ or gp_EGW__ZERO____FOUR____SEVEN____SEVEN____TWO______FOUR____SIX______ONE__.

superpathway of UDP-glucose-derived O-antigen building blocks biosynthesis
- UDP-α-D-glucose <=> UDP-α-D-galactose in the cytosol. UDP-glucose 4-epimerase, encoded by gp_EGV__NINE____ONE____FIVE____ONE____EIGHT______FOUR____SIX______ONE__ or gp_EGW__ZERO____FOUR____SEVEN____SEVEN____TWO______FOUR____SIX______ONE__.

mycolyl-arabinogalactan-peptidoglycan complex biosynthesis
- UDP-α-D-glucose <=> UDP-α-D-galactose in the cytosol. UDP-glucose 4-epimerase, encoded by gp_EGV__NINE____ONE____FIVE____ONE____EIGHT______FOUR____SIX______ONE__ or gp_EGW__ZERO____FOUR____SEVEN____SEVEN____TWO______FOUR____SIX______ONE__.

UDP-alpha-D-galactose biosynthesis
- UDP-α-D-glucose <=> UDP-α-D-galactose in the cytosol. UDP-glucose 4-epimerase, encoded by gp_EGV__NINE____ONE____FIVE____ONE____EIGHT______FOUR____SIX______ONE__ or gp_EGW__ZERO____FOUR____SEVEN____SEVEN____TWO______FOUR____SIX______ONE__.

UDP-alpha-D-glucuronate biosynthesis (from UDP-glucose)
- 2 NAD+ + UDP-α-D-glucose + H2O => UDP-α-D-glucuronate + 2 NADH + 3 H+ in the cytosol. UDP-glucose 6-dehydrogenase, encoded by gp_EGW__ONE____FIVE____THREE____ZERO____FOUR______FOUR____SIX______ONE__.

teichuronic acid biosynthesis (B. subtilis 168)
- 2 NAD+ + UDP-α-D-glucose + H2O => UDP-α-D-glucuronate + 2 NADH + 3 H+ in the cytosol. UDP-glucose 6-dehydrogenase, encoded by gp_EGW__ONE____FIVE____THREE____ZERO____FOUR______FOUR____SIX______ONE__.

pyrimidine nucleobases salvage I
- 5-phospho-α-D-ribose 1-diphosphate + uracil => diphosphate + UMP in the cytosol. uracil phosphoribosyltransferase, encoded by gp_EGV__NINE____FIVE____ONE____SIX____ONE______FOUR____SIX______ONE__.

3,8-divinyl-chlorophyllide a biosynthesis II (anaerobic)
- uroporphyrinogen-III + 4 H+ => coproporphyrinogen III + 4 CO2 in the cytosol. uroporphyrinogen decarboxylase, encoded by gp_EGV__NINE____FOUR____SIX____ZERO____THREE______FOUR____SIX______ONE__.

xanthine and xanthosine salvage
- xanthosine + phosphate => xanthine + α-D-ribose-1-phosphate in the cytosol. purine-nucleoside phosphorylase, encoded by gp_EGW__ONE____THREE____ONE____FOUR____ONE______FOUR____SIX______ONE__ or gp_EGW__ZERO____ONE____TWO____ONE____SIX______FOUR____SIX______ONE__ or gp_EGV__NINE____FIVE____TWO____ONE____FIVE______FOUR____SIX______ONE__.

D-xylose degradation I
- D-xylulose + ATP => H+ + D-xylulose 5-phosphate + ADP in the cytosol. xylulokinase, encoded by gp_EGW__ZERO____ZERO____EIGHT____TWO____NINE______FOUR____SIX______ONE__.

D-arabitol degradation
- D-xylulose + ATP => H+ + D-xylulose 5-phosphate + ADP in the cytosol. xylulokinase, encoded by gp_EGW__ZERO____ZERO____EIGHT____TWO____NINE______FOUR____SIX______ONE__.